bsubtilis (hollowjellyfish0405/GEM-Analysis-gapseq-AlphaGEM-Zebrafish): L-isoleucine biosynthesis II
Organism: an organism or community that the file does not name
16 reactions and 15 genes.

reaction | equation | compartment | EC | gene rule | PMID
L-Leucine:2-oxoglutarate aminotransferase | 2-Oxoglutarate + L-Leucine ⇌ L-Glutamate + 4MOP | cytosol | 2.6.1.42 | sp_O31461_O31461 or sp_P39576_P39576 | -
L-Valine:2-oxoglutarate aminotransferase | 2-Oxoglutarate + L-Valine ⇌ L-Glutamate + 3-Methyl-2-oxobutanoate | cytosol | 2.6.1.42 | sp_O31461_O31461 or sp_P39576_P39576 | -
L-Isoleucine:2-oxoglutarate aminotransferase | 2-Oxoglutarate + L-Isoleucine ⇌ L-Glutamate + 3MOP | cytosol | 2.6.1.42 | sp_O31461_O31461 or sp_P39576_P39576 | -
2,3-Dihydroxy-3-methylbutanoate hydro-lyase | 2,3-Dihydroxy-isovalerate → H2O + 3-Methyl-2-oxobutanoate | cytosol | 4.2.1.9 | sp_P51785_P51785 | -
(R)-2-Methylmalate hydro-lyase | D-Citramalate ⇌ H2O + Citraconate | cytosol | 4.2.1.35 | sp_P09339_P09339 and sp_P80858_P80858 and sp_P94568_P94568 | -
(R)-2,3-Dihydroxy-3-methylbutanoate hydro-lyase | (2R)-2,3-dihydroxy-3-methylbutanoate → H2O + 3-Methyl-2-oxobutanoate | cytosol | 4.2.1.9 | sp_P51785_P51785 | -
pyruvate:pyruvate acetaldehydetransferase (decarboxylating) | H+ + 2 Pyruvate → CO2 + ALCTT | cytosol | 2.2.1.6, 4.1.3.18 | (sp_P37251_P37251 or sp_P96591_P96591 or sp_Q04789_Q04789) and sp_P37252_P37252 | -
2-Acetolactate pyruvate-lyase (carboxylating) | ALCTT + TPP ⇌ Pyruvate + 2-Hydroxyethyl-ThPP | cytosol | 2.2.1.6, 4.1.3.18 | (sp_P37251_P37251 or sp_P96591_P96591 or sp_Q04789_Q04789) and sp_P37252_P37252 | -
pyruvate:thiamin diphosphate acetaldehydetransferase (decarboxylating) | H+ + Pyruvate + TPP → CO2 + 2-Hydroxyethyl-ThPP | cytosol | 1.2.4.1 | (sp_O31404_O31404 or sp_P37251_P37251 or sp_P96591_P96591 or sp_Q04789_Q04789) and (sp_O34591_O34591 or sp_P21882_P21882 or sp_P37252_P37252 or sp_P37941_P37941) | -
(S)-2-Aceto-2-hydroxybutanoate pyruvate-lyase (carboxylating) | 2-Hydroxyethyl-ThPP + 2-Oxobutyrate ⇌ TPP + 2-Aceto-2-hydroxybutanoate | cytosol | 2.2.1.6, 4.1.3.18 | (sp_P37251_P37251 or sp_P96591_P96591 or sp_Q04789_Q04789) and sp_P37252_P37252 | -
(S)-2-Acetolactate pyruvate-lyase (carboxylating) | TPP + (2S)-2-hydroxy-2-methyl-3-oxobutanoate ⇌ Pyruvate + 2-Hydroxyethyl-ThPP | cytosol | 2.2.1.6, 4.1.3.18 | (sp_P37251_P37251 or sp_P96591_P96591 or sp_Q04789_Q04789) and sp_P37252_P37252 | -
pyruvate:2-oxobutanoate acetaldehydetransferase (decarboxylating) | H+ + Pyruvate + 2-Oxobutyrate → CO2 + 2-Aceto-2-hydroxybutanoate | cytosol | 2.2.1.6, 4.1.3.18 | (sp_P37251_P37251 or sp_P96591_P96591 or sp_Q04789_Q04789) and sp_P37252_P37252 | -
ketol-acid reductoisomerase (2-Acetolactate) | H+ + NADPH + 2-Aceto-2-hydroxybutanoate ⇌ NADP + 2,3-Dihydroxy-3-methylvalerate | cytosol | 1.1.1.86, 1.1.1.89 | sp_P37253_P37253 | -
(R)-2,3-Dihydroxy-3-methylpentanoate hydro-lyase | 2,3-Dihydroxy-3-methylvalerate → H2O + 3MOP | cytosol | 4.2.1.9 | sp_P51785_P51785 | -
dihydroxy-acid dehydratase (2,3-dihydroxy-3-methylpentanoate) | 2,3-Dihydroxy-3-methylvalerate → H2O + (R)-2-Oxo-3-methylpentanoate | cytosol | 4.2.1.9 | sp_P51785_P51785 | -
pyruvate:pyruvate acetaldehydetransferase (decarboxylating) | H+ + 2 Pyruvate → CO2 + (2S)-2-hydroxy-2-methyl-3-oxobutanoate | cytosol | 2.2.1.6, 4.1.3.18 | (sp_P37251_P37251 or sp_P96591_P96591 or sp_Q04789_Q04789) and sp_P37252_P37252 | -

Genes: sp_P37251_P37251, sp_P96591_P96591, sp_Q04789_Q04789, sp_P37252_P37252, sp_O31404_O31404, sp_O34591_O34591, sp_P21882_P21882, sp_P37941_P37941, sp_O31461_O31461, sp_P39576_P39576, sp_P51785_P51785, sp_P09339_P09339, sp_P80858_P80858, sp_P94568_P94568, sp_P37253_P37253